# Oxidative phosphorylation - Chlamydia trachomatis F/SWFPminus
KEGG pathway ctfw00190
Organism: Chlamydia trachomatis F/SWFPminus (Prokaryotes > Bacteria > Chlamydiota > Chlamydia)
Genes are placed on KEGG's reference pathway by orthology. The organism may not use every step.
Class: Metabolism > Energy metabolism

[Reactions]
* Succinate + Quinone => Fumarate + Hydroquinone. Quinone + Succinate <=> Hydroquinone + Fumarate (R02164, EC 1.3.5.1). Catalysed by succinate dehydrogenase flavoprotein subunit: sdhA (SWFP_6391); succinate dehydrogenase iron-sulfur subunit: sdhB (SWFP_6381).

[Other genes on the map]
* cydA (SWFP_0131): cytochrome d ubiquinol oxidase subunit I [K00425; EC 7.1.1.7]
* cydB (SWFP_0141): cytochrome d ubiquinol oxidase subunit II [K00426; EC 7.1.1.7]
* atpA (SWFP_3271): V-type ATP synthase alpha chain [K02117; EC 7.1.2.2, 7.2.2.1]
* atpB (SWFP_3261): V-type sodium ATP synthase subunit B [K02118]
* atpD (SWFP_3251): V-type ATP synthase subunit D [K02120]
* atpE (SWFP_3291): V-type ATP synthase subunit E [K02121]
* atpI (SWFP_3241): V-type sodium ATP synthase subunit I [K02123]
* atpK (SWFP_3231): V-type sodium ATP synthase subunit C [K02124]
* ppa (SWFP_8481): inorganic pyrophosphatase [K01507; EC 3.6.1.1]
